One subsystem of SRR9206155.asm1 (Gibbons-Lab/2021_microbiome_course_data), a genome-scale metabolic model of an organism or community that the file does not name: 26 reactions and 36 genes.
The model file names no subsystems; reactions are grouped by the subsystem or pathway that their identifiers have in BiGG, VMH, KEGG or MetaCyc, so a group may be only a fragment of its pathway.

1. ATP synthase (four protons for one ATP) (periplasm), EC 3.6.3.14
   ADP [cytosol] + 4 H+ [periplasm] + Phosphate [cytosol] ⇌ ATP [cytosol] + H2O [cytosol] + 3 H+ [cytosol]
   Genes: (k141_111_88 and k141_111_89) or (k141_111_89 and k141_111_96) or (k141_111_89 and k141_111_91 and k141_111_96)

2. Calcium transport via ABC system, EC 3.6.3.8
   ATP [cytosol] + Calcium [extracellular space] + H2O [cytosol] → ADP [cytosol] + Calcium [cytosol] + H+ [cytosol] + Phosphate [cytosol]
   Genes: k141_29_26

3. Ubiquinol   cytochrome c reductase
   2 Ferricytochrome c C42H52FeN8O6S2 [cytosol] + 2 H+ [cytosol] + Ubiquinol-8 [cytosol] → 2 Ferrocytochrome c C42H53FeN8O6S2 [cytosol] + 2 H+ [periplasm] + Ubiquinone-8 [cytosol]

4. Cytochrome oxidase bd (ubiquinol-8: 2 protons)
   2 H+ [cytosol] + 0.5 O2 [cytosol] + Ubiquinol-8 [cytosol] → H2O [cytosol] + 2 H+ [extracellular space] + Ubiquinone-8 [cytosol]
   Genes: k141_1_63

5. Cytochrome oxidase bd (ubiquinol-8: 2 protons) (periplasm)
   2 H+ [cytosol] + 0.5 O2 [cytosol] + Ubiquinol-8 [cytosol] → H2O [cytosol] + 2 H+ [periplasm] + Ubiquinone-8 [cytosol]
   Genes: k141_1_63

6. Hydrogenase (ubiquinone-8: 2 protons) (periplasm)
   Hydrogen [cytosol] + 2 H+ [cytosol] + Ubiquinone-8 [cytosol] → 2 H+ [periplasm] + Ubiquinol-8 [cytosol]
   Genes: k141_71_12

7. L-Lactate dehydrogenase (ubiquinone), EC 1.1.2.3
   L-Lactate + Ubiquinone-8 → Pyruvate + Ubiquinol-8  (cytosol)
   Genes: k141_27_17

8. Pyruvate oxidase
   H2O + Pyruvate + Ubiquinone-8 → Acetate + CO2 + Ubiquinol-8  (cytosol)
   Genes: k141_73_18

9. NADH dehydrogenase (ubiquinone-8 & 3 protons) (periplasm), EC 1.6.5.3
   4 H+ [cytosol] + NADH [cytosol] + Ubiquinone-8 [cytosol] → 3 H+ [periplasm] + NAD+ [cytosol] + Ubiquinol-8 [cytosol]
   Genes: (k141_108_140 and k141_71_10 and k141_71_11 and k141_71_12 and k141_71_13 and k141_71_6 and k141_71_8) or (k141_108_140 and k141_71_10 and k141_71_11 and k141_71_12 and k141_71_13 and k141_71_4 and k141_71_6 and k141_71_8) or (k141_108_140 and k141_108_142 and k141_71_11 and k141_71_12 and k141_71_13 and k141_71_4 and k141_71_6 and k141_71_7 and k141_71_8)

10. NADH dehydrogenase (ubiquinone-8 )
   H+ + NADH + Ubiquinone-8 → NAD+ + Ubiquinol-8  (cytosol)
   Genes: k141_101_26 or k141_71_4 or (k141_108_140 and k141_108_142 and k141_71_10 and k141_71_11 and k141_71_12 and k141_71_5 and k141_71_6 and k141_71_8)

11. NAD transhydrogenase, EC 1.6.1.1, 1.6.1.2, 1.6.1.3
   NAD+ + NADPH → NADH + NADP+  (cytosol)
   Genes: k141_101_31 or k141_101_43

12. Nitrite Reductase (NADH), EC 1.7.1.15, 1.7.1.4
   5 H+ + 3 NADH + Nitrite → 2 H2O + 3 NAD+ + Ammonium  (cytosol)
   Genes: k141_123_7

13. Polyphosphate kinase
   ATP + Phosphate → ADP + Diphosphate  (cytosol)
   Genes: k141_126_183 or k141_44_451 or k141_74_5

14. Polyphosphate kinase
   ATP + Diphosphate → ADP + Inorganic triphosphate  (cytosol)
   Genes: k141_126_183 or k141_44_451 or k141_74_5

15. Succinate dehyrdogenase
   FADH2 + Ubiquinone-8 → FAD + Ubiquinol-8  (cytosol)
   Genes: k141_73_2

16. Succinate dehydrogenase (irreversible)
   Ubiquinone-8 + Succinate → Fumarate + Ubiquinol-8  (cytosol)
   Genes: k141_72_70 or (k141_35_5 and k141_72_70)

17. NAD(P) transhydrogenase (periplasm), EC 1.6.1.1
   2 H+ [periplasm] + NADH [cytosol] + NADP+ [cytosol] → 2 H+ [cytosol] + NAD+ [cytosol] + NADPH [cytosol]
   Genes: k141_101_43

18. Thioredoxin reductase (NADPH), EC 1.6.4.5, 1.8.1.9
   H+ + NADPH + Oxidized thioredoxin → NADP+ + Reduced thioredoxin  (cytosol)
   Genes: k141_108_45 or k141_14_28 or k141_34_91 or k141_62_114 or k141_94_52 or (k141_108_45 and k141_62_114) or (k141_34_91 and k141_62_114)

19. Cytochrome oxidase bd (menaquinol-8: 2 protons) (periplasm)
   2 H+ [cytosol] + Menaquinol 8 [cytosol] + 0.5 O2 [cytosol] → H2O [cytosol] + 2 H+ [periplasm] + Menaquinone 8 [cytosol]
   Genes: k141_1_63 or (k141_124_2 and k141_1_63 and k141_20_23)

20. L-Lactate dehydrogenase (menaquinone), EC 1.1.2.3
   L-Lactate + Menaquinone 8 → Menaquinol 8 + Pyruvate  (cytosol)
   Genes: k141_27_17

21. Quinol monooxygenase (menaquinol 8)
   Menaquinol 8 + 2 O2 → 2 H+ + Menaquinone 8 + 2 Superoxide anion  (cytosol)

22. NADH dehydrogenase (menaquinone-8 & 0 protons)
   H+ + Menaquinone 8 + NADH → Menaquinol 8 + NAD+  (cytosol)
   Genes: k141_101_26 or (k141_108_140 and k141_71_10 and k141_71_11 and k141_71_12 and k141_71_13 and k141_71_6 and k141_71_8) or (k141_108_140 and k141_108_142 and k141_71_10 and k141_71_11 and k141_71_12 and k141_71_5 and k141_71_6 and k141_71_8)

23. NADH dehydrogenase (menaquinone-8 & 3 protons) (periplasm), EC 1.6.5.3
   4 H+ [cytosol] + Menaquinone 8 [cytosol] + NADH [cytosol] → 3 H+ [periplasm] + Menaquinol 8 [cytosol] + NAD+ [cytosol]
   Genes: (k141_108_140 and k141_71_10 and k141_71_11 and k141_71_12 and k141_71_13 and k141_71_6 and k141_71_8) or (k141_108_140 and k141_71_10 and k141_71_11 and k141_71_12 and k141_71_13 and k141_71_4 and k141_71_6 and k141_71_8)

24. NADH dehydrogenase (demethylmenaquinone-8 & 3 protons) (periplasm), EC 1.6.5.3
   2-Demethylmenaquinone 8 [cytosol] + 4 H+ [cytosol] + NADH [cytosol] → 2-Demethylmenaquinol 8 [cytosol] + 3 H+ [periplasm] + NAD+ [cytosol]
   Genes: (k141_108_140 and k141_71_10 and k141_71_11 and k141_71_12 and k141_71_13 and k141_71_6 and k141_71_8) or (k141_108_140 and k141_71_10 and k141_71_11 and k141_71_12 and k141_71_13 and k141_71_4 and k141_71_6 and k141_71_8)

25. Tetrathionate Dehydrogenase Demethylmenaquinol 8 periplasm
   2-Demethylmenaquinol 8 [cytosol] + Tetrathionate [periplasm] → 2-Demethylmenaquinone 8 [cytosol] + 2 H+ [periplasm] + 2 Thiosulfate [periplasm]

26. NADH dehydrogenase (demethylmenaquinone-8 & 0 protons)
   2-Demethylmenaquinone 8 + H+ + NADH → 2-Demethylmenaquinol 8 + NAD+  (cytosol)
   Genes: k141_101_26 or (k141_108_140 and k141_71_10 and k141_71_11 and k141_71_12 and k141_71_13 and k141_71_6 and k141_71_8) or (k141_108_140 and k141_108_142 and k141_71_10 and k141_71_11 and k141_71_12 and k141_71_5 and k141_71_6 and k141_71_8)

Subsystem: Oxidative Phosphorylation